One subsystem of AGORA 1.03 Eubacterium biforme DSM 3989, a genome-scale metabolic model of Eubacterium biforme DSM 3989: 7 reactions and 14 genes.

reaction | equation | compartment | EC | gene rule | PMID
N-acetylmannosamine 6-phosphate epimerase | N-acetyl-D-mannosamine 6-phosphate(2-) ⇌ N-acetyl-D-glucosamine 6-phosphate(2-) | cytosol | 5.1.3.9 | 518637.5.peg.1891 or 518637.5.peg.2228 | -
N-Acetylglucosamine-6-Phosphate Deacetylase | N-acetyl-D-glucosamine 6-phosphate(2-) + H2O → acetate + D-Glucosamine 6-phosphate | cytosol | 3.5.1.25 | 518637.5.peg.272 | -
Glucosamine-6-Phosphate Deaminase | D-Glucosamine 6-phosphate + H2O → D-Fructose 6-phosphate + Ammonium | cytosol | 3.5.99.6 | 518637.5.peg.30 | -
Glutamine-Fructose-6-Phosphate Transaminase | D-Fructose 6-phosphate + L-glutamine → D-Glucosamine 6-phosphate + L-glutamate(1-) | cytosol | 2.6.1.16 | 518637.5.peg.1759 or 518637.5.peg.884 or 518637.5.peg.891 or 518637.5.peg.892 | -
UDP-N-Acetylglucosamine Diphosphorylase | N-Acetyl-D-glucosamine 1-phosphate + H+ + UTP → Diphosphate + UDP-N-acetyl-alpha-D-glucosamine(2-) | cytosol | 2.7.7.23 | 518637.5.peg.1781 or 518637.5.peg.226 | -
UDP-N-Acetylglucosamine 4-Epimerase | UDP-N-acetyl-alpha-D-glucosamine(2-) ⇌ UDP-N-acetyl-D-galactosamine(2-) | cytosol | 5.1.3.2, 5.1.3.7 | 518637.5.peg.137 or 518637.5.peg.1821 or 518637.5.peg.965 | -
UDP-N-acetylglucosamine 1-carboxyvinyltransferase (EC 2.5.1.7) | Phosphoenolpyruvate + UDP-N-acetyl-alpha-D-glucosamine(2-) ⇌ phosphate + UDP-N-acetyl-3-O-(1-carboxyvinyl)-D-glucosamine | cytosol | 2.5.1.7 | 518637.5.peg.781 | -

Genes: 518637.5.peg.272, 518637.5.peg.1891, 518637.5.peg.2228, 518637.5.peg.30, 518637.5.peg.1759, 518637.5.peg.884, 518637.5.peg.891, 518637.5.peg.892, 518637.5.peg.137, 518637.5.peg.1821, 518637.5.peg.965, 518637.5.peg.781, 518637.5.peg.1781, 518637.5.peg.226

Subsystem: Aminosugar metabolism